SRR9274659.asm1 (Gibbons-Lab/2021_microbiome_course_data): Transport, Outer Membrane Porin
Organism: an organism or community that the file does not name
87 reactions and 2 genes.
The model file names no subsystems; reactions are grouped by the subsystem or pathway that their identifiers have in BiGG, VMH, KEGG or MetaCyc, so a group may be only a fragment of its pathway.

1. 23cAMP transport via diffusion (extracellular to periplasm) (23CAMPtex)
   2',3'-Cyclic AMP [extracellular space] <-> 2',3'-Cyclic AMP [periplasm]

2. 23cCMP transport via diffusion (extracellular to periplasm) (23CCMPtex)
   2',3'-Cyclic CMP [extracellular space] <-> 2',3'-Cyclic CMP [periplasm]

3. 23cGMP transport via diffusion (extracellular to periplasm) (23CGMPtex)
   2',3'-Cyclic GMP [extracellular space] <-> 2',3'-Cyclic GMP [periplasm]

4. 23cUMP transport via diffusion (extracellular to periplasm) (23CUMPtex)
   2',3'-Cyclic UMP [extracellular space] <-> 2',3'-Cyclic UMP [periplasm]

5. LalaDgluMdap (tripeptide) transport via diffusion (extracellular to periplasm) (3PEPTtex)
   L-alanine-D-glutamate-meso-2,6-diaminoheptanedioate [extracellular space] <-> L-alanine-D-glutamate-meso-2,6-diaminoheptanedioate [periplasm]

6. LalaDgluMdapDala (pentapeptide) transport via diffusion (extracellular to periplasm) (4PEPTtex)
   L-alanine-D-glutamate-meso-2,6-diaminoheptanedioate-D-alanine [extracellular space] <-> L-alanine-D-glutamate-meso-2,6-diaminoheptanedioate-D-alanine [periplasm]

7. N-Acetyl-D-glucosamine transport via diffusion (extracellular to periplasm) (ACGAtex)
   N-Acetyl-D-glucosamine [extracellular space] <-> N-Acetyl-D-glucosamine [periplasm]

8. L-alanine transport via diffusion (extracellular to periplasm) (ALAtex)
   L-Alanine [extracellular space] <-> L-Alanine [periplasm]

9. GlcNAc-anhMurNAc transport via diffusion (extracellular to periplasm) (ANHGMtex)
   N-Acetyl-D-glucosamine(anhydrous)N-Acetylmuramic acid [extracellular space] <-> N-Acetyl-D-glucosamine(anhydrous)N-Acetylmuramic acid [periplasm]

10. L-arabinose transport via diffusion (extracellular to periplasm) (ARBtex)
   L-Arabinose [extracellular space] <-> L-Arabinose [periplasm]

11. L-arginine transport via diffusion (extracellular to periplasm) (ARGtex)
   L-Arginine [extracellular space] <-> L-Arginine [periplasm]

12. L-asparagine transport via diffusion (extracellular to periplasm) (ASNtex)
   L-Asparagine [extracellular space] <-> L-Asparagine [periplasm]

13. Butyrate transport via diffusion (extracellular to periplasm) (BUTtex)
   Butyrate (n-C4:0) [extracellular space] <-> Butyrate (n-C4:0) [periplasm]

14. Cadmium (Cd+2) transport via diffusion (extracellular to periplasm) (CD2tex)
   Cadmium [extracellular space] <-> Cadmium [periplasm]

15. L-Cysteinylglycine transport via diffusion (extracellular to periplasm) (CGLYtex)
   Cys Gly [extracellular space] <-> Cys Gly [periplasm]

16. Cellobiose transport transport via diffusion extracellular to periplasm (CLBtex)
   Cellobiose [extracellular space] <-> Cellobiose [periplasm]

17. Chloride (Cl-1) transport via diffusion (extracellular to periplasm) (CLtex)
   Chloride [extracellular space] <-> Chloride [periplasm]

18. Chloramphenicol transport via diffusion (extracellular to periplasm) (CMtex)
   Chloramphenicol [extracellular space] <-> Chloramphenicol [periplasm]

19. CO2 transport via diffusion (extracellular to periplasm) (CO2tex)
   CO2 [extracellular space] <-> CO2 [periplasm]
   Genes: none (spontaneous)

20. L-carnitine transport via diffusion (extracellular to periplasm) (CRNtex)
   L-Carnitine [extracellular space] <-> L-Carnitine [periplasm]

21. DAMP transport via diffusion (extracellular to periplasm) (DAMPtex)
   DAMP [extracellular space] <-> DAMP [periplasm]

22. D-arabinose transport via diffusion (extracellular to periplasm) (DARBtex)
   D Arabinose [extracellular space] <-> D Arabinose [periplasm]

23. Decanoate transport via diffusion (extracellular to periplasm) (DCAtex)
   Decanoate (n-C10:0) [extracellular space] <-> Decanoate (n-C10:0) [periplasm]

24. DCMP transport via diffusion (extracellular to periplasm) (DCMPtex)
   DCMP [extracellular space] <-> DCMP [periplasm]

25. DGMP transport via diffusion (extracellular to periplasm) (DGMPtex)
   DGMP [extracellular space] <-> DGMP [periplasm]

26. DIMP transport via diffusion (extracellular to periplasm) (DIMPtex)
   DIMP C10H12N4O7P [extracellular space] <-> DIMP C10H12N4O7P [periplasm]

27. Doxorubicin transport via diffusion (extracellular to periplasm) (DOXRBCNtex)
   Doxorubicin [extracellular space] <-> Doxorubicin [periplasm]

28. DTMP transport via diffusion (extracellular to periplasm) (DTMPtex)
   DTMP [extracellular space] <-> DTMP [periplasm]

29. DUMP transport via diffusion (extracellular to periplasm) (DUMPtex)
   DUMP [extracellular space] <-> DUMP [periplasm]

30. Ethanolamine transport via diffusion (extracellular) (ETHAtex)
   Ethanolamine [extracellular space] <-> Ethanolamine [periplasm]

31. Iron (II) transport via diffusion (extracellular to periplasm) (FE2tex)
   Fe2+ [extracellular space] <-> Fe2+ [periplasm]
   Genes: k141_39_256

32. D-fructose transport via diffusion (extracellular to periplasm) (FRUtex)
   D-Fructose [extracellular space] <-> D-Fructose [periplasm]

33. L-fucose transport via diffusion (extracellular to periplasm) (FUCtex)
   L-Fucose [extracellular space] <-> L-Fucose [periplasm]

34. Fusidic acid transport via diffusion (extracellular to periplasm) (FUSAtex)
   Fusidic acid [extracellular space] <-> Fusidic acid [periplasm]

35. Glycerophoglycerol transport via diffusion (extracellular to periplasm) (G3PGtex)
   Glycerophosphoglycerol [extracellular space] <-> Glycerophosphoglycerol [periplasm]

36. Beta D-galactose transport via diffusion (extracellular to periplasm) (GALBDtex)
   Beta D-Galactose [extracellular space] <-> Beta D-Galactose [periplasm]

37. D-galactarte transport via diffusion (extracellular to periplasm) (GALCTtex)
   D-Galactarate [extracellular space] <-> D-Galactarate [periplasm]

38. L-glutamine transport via diffusion (extracellular to periplasm) (GLNtex)
   L-Glutamine [extracellular space] <-> L-Glutamine [periplasm]

39. Glycine betaine transport via diffusion (extracellular to periplasm) (GLYBtex)
   Glycine betaine [extracellular space] <-> Glycine betaine [periplasm]

40. Glycerol-2-phosphate transport via diffusion (extracellular to periplasm) (GLYC2Ptex)
   Glycerol 2-phosphate [extracellular space] <-> Glycerol 2-phosphate [periplasm]

41. H2O transport via diffusion (extracellular to periplasm) (H2Otex)
   H2O [extracellular space] <-> H2O [periplasm]
   Genes: none (spontaneous)

42. H2s transport via diffusion (extracellular to periplasm) (H2Stex)
   Hydrogen sulfide [extracellular space] <-> Hydrogen sulfide [periplasm]

43. L-histidine transport via diffusion (extracellular to periplasm) (HIStex)
   L-Histidine [extracellular space] <-> L-Histidine [periplasm]

44. Hexanoate transport via diffusion (extracellular to periplasm) (HXAtex)
   Hexanoate (n-C6:0) [extracellular space] <-> Hexanoate (n-C6:0) [periplasm]

45. L-isoleucine transport via diffusion (extracellular to periplasm) (ILEtex)
   L-Isoleucine [extracellular space] <-> L-Isoleucine [periplasm]

46. Indole transport via diffusion (extracellular to periplasm) (INDOLEtex)
   Indole [extracellular space] <-> Indole [periplasm]

47. L-alanyl-D-glutamate transport via diffusion (extracellular to periplasm) (LALADGLUtex)
   L-alanine-D-glutamate [extracellular space] <-> L-alanine-D-glutamate [periplasm]

48. L-alanyl-L-glutamate transport via diffusion (extracellular to periplasm) (LALALGLUtex)
   L-alanine-L-glutamate [extracellular space] <-> L-alanine-L-glutamate [periplasm]

49. Lactose transport via diffusion (extracellular to periplasm) (LCTStex)
   Lactose [extracellular space] <-> Lactose [periplasm]

50. L-leucine transport via diffusion (extracellular to periplasm) (LEUtex)
   L-Leucine [extracellular space] <-> L-Leucine [periplasm]

51. L-Lyxose transport via diffusion (extracellular to periplasm) (LYXtex)
   L-Lyxose [extracellular space] <-> L-Lyxose [periplasm]

52. 2-O-alpha-mannosyl-D-glycerate transport via diffusion (extracellular to periplasm) (MANGLYCtex)
   2(alpha-D-Mannosyl)-D-glycerate [extracellular space] <-> 2(alpha-D-Mannosyl)-D-glycerate [periplasm]

53. D-mannose transport via diffusion (extracellular to periplasm) (MANtex)
   D-Mannose [extracellular space] <-> D-Mannose [periplasm]

54. Methanol transport via diffusion (extracellular to periplasm) (MEOHtex)
   Methanol [extracellular space] <-> Methanol [periplasm]
   Genes: none (spontaneous)

55. L-methionine transport via diffusion (extracellular to periplasm) (METtex)
   L-Methionine [extracellular space] <-> L-Methionine [periplasm]

56. Magnesium (Mg+2) transport via diffusion (extracellular to periplasm) (MG2tex)
   Magnesium [extracellular space] <-> Magnesium [periplasm]

57. Ammonia transport via diffusion (extracellular to periplasm) (NH4tex)
   Ammonium [extracellular space] <-> Ammonium [periplasm]
   Genes: none (spontaneous)

58. Nitrite transport via diffusion (extracellular to periplasm) (NO2tex)
   Nitrite [extracellular space] <-> Nitrite [periplasm]

59. Nitrate transport via diffusion (extracellular to periplasm) (NO3tex)
   Nitrate [extracellular space] <-> Nitrate [periplasm]

60. Oxygen transport via diffusion (extracellular to periplasm) (O2tex)
   O2 [extracellular space] <-> O2 [periplasm]
   Genes: none (spontaneous)

61. Octanoate transport via diffusion (extracellular to periplasm) (OCTAtex)
   Octanoate (n-C8:0) [extracellular space] <-> Octanoate (n-C8:0) [periplasm]

62. Ornithine transport via diffusion (extracellular to periplasm) (ORNtex)
   Ornithine [extracellular space] <-> Ornithine [periplasm]

63. Phenethylacetaldehyde transport via diffusion (extracellular to periplasm) (PACALDtex)
   Phenylacetaldehyde [extracellular space] <-> Phenylacetaldehyde [periplasm]

64. Phenethylamine transport via diffusion (extracellular to periplasm) (PEAMNtex)
   Phenethylamine [extracellular space] <-> Phenethylamine [periplasm]

65. Phosphonate transport via diffusion (extracellular to periplasm) (PPTtex)
   Phosphonate [extracellular space] <-> Phosphonate [periplasm]

66. L-Prolinylglycine transport via diffusion (extracellular to periplasm) (PROGLYtex)
   L-Prolinylglycine [extracellular space] <-> L-Prolinylglycine [periplasm]

67. L-proline transport via diffusion (extracellular to periplasm) (PROtex)
   L-Proline [extracellular space] <-> L-Proline [periplasm]

68. Phospho-L-serine transport via diffusion (extracellular to periplasm) (PSERtex)
   O-Phospho-L-serine [extracellular space] <-> O-Phospho-L-serine [periplasm]

69. Putrescine transport via diffusion (extracellular to periplasm) (PTRCtex)
   Putrescine [extracellular space] <-> Putrescine [periplasm]

70. Ribose 5-phosphate transport via diffusion (extracellular to periplasm) (R5Ptex)
   Alpha-D-Ribose 5-phosphate [extracellular space] <-> Alpha-D-Ribose 5-phosphate [periplasm]

71. L-rhamnose transport via diffusion (extracellular to periplasm) (RMNtex)
   L-Rhamnose [extracellular space] <-> L-Rhamnose [periplasm]

72. Salmochelin SX via diffusion extracellular to periplasm (SALCHSXtex)
   Salmochelin-SX [extracellular space] <-> Salmochelin-SX [periplasm]

73. Selenate transport via diffusion (extracellular to periplasm) (SELtex)
   Selenate [extracellular space] <-> Selenate [periplasm]

74. Selenite transport via diffusion (extracellular to periplasm) (SLNTtex)
   Selenite [extracellular space] <-> Selenite [periplasm]

75. Sulfite transport via diffusion (extracellular to periplasm) (SO3tex)
   Sulfite [extracellular space] <-> Sulfite [periplasm]

76. Sulfate transport via diffusion (extracellular to periplasm) (SO4tex)
   Sulfate [extracellular space] <-> Sulfate [periplasm]
   Genes: k141_14_45

77. Spermidine transport via diffusion (extracellular to periplasm) (SPMDtex)
   Spermidine [extracellular space] <-> Spermidine [periplasm]

78. Sucrose transport transport via diffusion (extracellular to periplasm) (SUCRtex)
   Sucrose [extracellular space] <-> Sucrose [periplasm]

79. Phospho-L-threonine transport via diffusion (extracellular to periplasm) (THRPtex)
   L-Threonine O-3-phosphate [extracellular space] <-> L-Threonine O-3-phosphate [periplasm]

80. Trehalose transport via diffusion (extracellular to periplasm) (TREtex)
   Trehalose [extracellular space] <-> Trehalose [periplasm]

81. Thiosulfate transport via diffusion (extracellular to periplasm) (TSULtex)
   Thiosulfate [extracellular space] <-> Thiosulfate [periplasm]

82. Tetracycline transport via diffusion (extracellular to periplasm) (TTRCYCtex)
   Tetracycline [extracellular space] <-> Tetracycline [periplasm]

83. UDPglucose transport via diffusion (extracellular to periplasm) (UDPGtex)
   UDPglucose [extracellular space] <-> UDPglucose [periplasm]

84. Uracil transport via diffusion (extracellular to periplasm) (URAtex)
   Uracil [extracellular space] <-> Uracil [periplasm]

85. L-valine transport via diffusion (extracellular to periplasm) (VALtex)
   L-Valine [extracellular space] <-> L-Valine [periplasm]

86. XMP transport via diffusion (extracellular to periplasm) (XMPtex)
   Xanthosine 5'-phosphate [extracellular space] <-> Xanthosine 5'-phosphate [periplasm]

87. D-xylose transport via diffusion (extracellular to periplasm) (XYLtex)
   D-Xylose [extracellular space] <-> D-Xylose [periplasm]

Genes: k141_39_256, k141_14_45